KBase model GCF_000184745.1: Pyrimidine metabolism
Organism: Variovorax paradoxus EPS
36 reactions and 45 genes.
The model file names no subsystems; reactions are grouped by the subsystem or pathway that their identifiers have in BiGG, VMH, KEGG or MetaCyc, so a group may be only a fragment of its pathway.

- ATP + CMP + H+ <-> ADP + CDP in the cytosol. ATP:CMP phosphotransferase (EC 2.7.4.14, 2.7.4.25), encoded by VARPA_RS25950 and VARPA_RS08920. KEGG R00512.
- CDP + trdrd -> H2O + dCDP + trdox in the cytosol. 2'-Deoxycytidine diphosphate:oxidized-thioredoxin 2'-oxidoreductase (EC 1.17.4.1), encoded by VARPA_RS05045 or VARPA_RS05050. KEGG R02024.
- ATP + dCDP <-> ADP + dCTP in the cytosol. ATP:dCDP phosphotransferase (EC 2.7.4.6), encoded by VARPA_RS18500. KEGG R02326.
- H2O + H+ + dCTP -> NH3 + dUTP in the cytosol. dCTP aminohydrolase (EC 3.5.4.13), encoded by VARPA_RS22380. KEGG R02325.
- ATP + dUDP <-> ADP + dUTP in the cytosol. ATP:dUDP phosphotransferase (EC 2.7.4.6), encoded by VARPA_RS18500. KEGG R02331.
- H2O + dUTP -> PPi + 2 H+ + dUMP in the cytosol. dUTP nucleotidohydrolase (EC 3.6.1.19, 3.6.1.23), encoded by VARPA_RS10910. KEGG R02100.
- H2O + dUMP -> Phosphate + Deoxyuridine in the cytosol. 2'-Deoxyuridine 5'-monophosphate phosphohydrolase (EC 3.1.3.5), encoded by (VARPA_RS05740 and VARPA_RS04705 and VARPA_RS21610) or VARPA_RS10280. KEGG R02102.
- 5-10-Methylenetetrahydrofolate + dUMP -> dTMP + Dihydrofolate in the cytosol. 5,10-Methylenetetrahydrofolate:dUMP C-methyltransferase (EC 2.1.1.45), encoded by VARPA_RS09105. KEGG R02101.
- H2O + dTMP -> Phosphate + Thymidine in the cytosol. Thymidylate 5'-phosphohydrolase (EC 3.1.3.35, 3.1.3.5), encoded by VARPA_RS05740 and VARPA_RS04705 and VARPA_RS21610. KEGG R01569.
- Phosphate + Thymidine <-> Thymine + deoxyribose-1-phosphate in the cytosol. thymidine:phosphate deoxy-alpha-D-ribosyltransferase (EC 2.4.2.2, 2.4.2.4), encoded by VARPA_RS29130. KEGG R01570.
- ATP + H+ + dTMP <-> ADP + dTDP in the cytosol. ATP:dTMP phosphotransferase (EC 2.7.4.12, 2.7.4.13, 2.7.4.9), encoded by VARPA_RS15475. KEGG R02094.
- ATP + dTDP <-> ADP + TTP in the cytosol. ATP:dTDP phosphotransferase (EC 2.7.4.6), encoded by VARPA_RS18500. KEGG R02093.
- ATP + H+ + dCMP <-> ADP + dCDP in the cytosol. ATP:dCMP phosphotransferase (EC 2.7.4.14, 2.7.4.25), encoded by VARPA_RS25950 and VARPA_RS08920. KEGG R01665.
- NADPH + H+ + trdox <-> NADP + trdrd in the cytosol. NADPH:oxidized-thioredoxin oxidoreductase (EC 1.6.4.5, 1.8.1.9), encoded by VARPA_RS13085 and VARPA_RS12445 and VARPA_RS15330 and VARPA_RS00555 and VARPA_RS06915. KEGG R02016.
- UDP + trdrd -> H2O + dUDP + trdox in the cytosol. 2'-Deoxyuridine 5'-diphosphate:oxidized-thioredoxin 2'-oxidoreductase (EC 1.17.4.1), encoded by VARPA_RS05045 or VARPA_RS05050. KEGG R02018.
- ATP + CDP <-> ADP + CTP in the cytosol. ATP:CDP phosphotransferase (EC 2.7.4.6), encoded by VARPA_RS18500. KEGG R00570.
- ATP + NH3 + UTP <-> ADP + Phosphate + CTP + 2 H+ in the cytosol. UTP:ammonia ligase(ADP-forming) (EC 6.3.4.2), encoded by VARPA_RS10895. KEGG R00571.
- H2O + CTP + H+ -> NH3 + UTP in the cytosol. CTP aminohydrolase (EC 3.5.4.13), encoded by VARPA_RS22380. KEGG R00568.
- H2O + ATP + L-Glutamine + UTP -> ADP + Phosphate + L-Glutamate + CTP + 2 H+ in the cytosol. UTP:L-glutamine amido-ligase (ADP-forming) (EC 6.3.4.2), encoded by VARPA_RS10895. KEGG R00573.
- ATP + UDP <-> ADP + UTP in the cytosol. ATP:UDP phosphotransferase (EC 2.7.4.6), encoded by VARPA_RS18500. KEGG R00156.
- H2O + 2 H+ + 3-Ureidopropanoate -> CO2 + NH3 + beta-Alanine in the cytosol. N-Carbamoyl-beta-alanine amidohydrolase (EC 3.5.1.6), encoded by VARPA_RS08785. KEGG R00905.
- H2O + dCMP -> Phosphate + Deoxycytidine in the cytosol. 2'-Deoxycytidine 5'-monophosphate phosphohydrolase (EC 3.1.3.-, 3.1.3.5), encoded by VARPA_RS05740 and VARPA_RS04705 and VARPA_RS21610. KEGG R01664.
- H2O + H+ + Cytosine -> NH3 + Uracil in the cytosol. Cytosine aminohydrolase (EC 3.5.4.1), encoded by VARPA_RS16235 and VARPA_RS29235 and VARPA_RS26995 and VARPA_RS04590. KEGG R00974.
- Uracil + ribose-5-phosphate -> H2O + Pseudouridine 5'-phosphate in the cytosol. uracil hydro-lyase (adding D-ribose 5-phosphate;pseudouridine-5'-phosphate-forming) (EC 3.2.-.-, 4.2.1.70), encoded by (VARPA_RS28355 and VARPA_RS04565 and VARPA_RS14245 and VARPA_RS07815) or (VARPA_RS21005 and VARPA_RS18505 and VARPA_RS18515 and VARPA_RS07605 and VARPA_RS20755 and VARPA_RS08985). KEGG R01055.
- Uracil + PRPP -> PPi + H+ + UMP in the cytosol. UMP:diphosphate phospho-alpha-D-ribosyltransferase (EC 2.4.2.9), encoded by VARPA_RS16185 and VARPA_RS26030. KEGG R00966.
- H2O + UMP -> Phosphate + Uridine in the cytosol. Uridine 5'-monophosphate phosphohydrolase (EC 3.1.3.5), encoded by VARPA_RS05740 and VARPA_RS04705 and VARPA_RS21610. KEGG R00963.
- ATP + H+ + UMP -> ADP + UDP in the cytosol. ATP:UMP phosphotransferase (EC 2.7.4.14, 2.7.4.22, 2.7.4.4), no gene assigned. KEGG R00158.
- PRPP + Orotate -> PPi + H+ + Orotidylic acid in the cytosol. Orotidine-5'-phosphate:diphosphate phospho-alpha-D-ribosyl-transferase (EC 2.4.2.10), encoded by VARPA_RS01445. KEGG R01870.
- H+ + Orotidylic acid -> CO2 + UMP in the cytosol. orotidine-5'-phosphate carboxy-lyase (UMP-forming) (EC 4.1.1.23), encoded by VARPA_RS28945. KEGG R00965.
- H2O + S-Dihydroorotate <-> H+ + N-Carbamoyl-L-aspartate in the cytosol. (S)-Dihydroorotate amidohydrolase (EC 3.5.2.3), encoded by VARPA_RS04470 and VARPA_RS26020. KEGG R01993.
- H2O + CMP -> Phosphate + Cytidine in the cytosol. Cytidine-5'-monophosphate phosphohydrolase (EC 3.1.3.5, 3.1.3.91), encoded by VARPA_RS05740 and VARPA_RS04705 and VARPA_RS21610. KEGG R00511.
- ITP + Cytidine <-> CMP + H+ + IDP in the cytosol. ITP:cytidine 5'-phosphotransferase (EC 2.7.1.48), encoded by VARPA_RS25950 and VARPA_RS08920. KEGG R00962.
- H2O + H+ + 5-Methylcytosine -> NH3 + Thymine in the cytosol. 5-Methylcytosine aminohydrolase (EC 3.5.4.1), encoded by VARPA_RS16235 and VARPA_RS29235 and VARPA_RS26995 and VARPA_RS04590. KEGG R01411.
- H2O + 2 ATP + L-Glutamine + H2CO3 -> 2 ADP + Phosphate + L-Glutamate + 2 H+ + Carbamoylphosphate in the cytosol. hydrogen-carbonate:L-glutamine amido-ligase (ADP-forming, carbamate-phosphorylating) (EC 6.3.5.5), encoded by VARPA_RS16500 and VARPA_RS16505. KEGG R00575.
- L-Aspartate + Carbamoylphosphate -> Phosphate + H+ + N-Carbamoyl-L-aspartate in the cytosol. Carbamoyl-phosphate:L-aspartate carbamoyltransferase (EC 2.1.3.2), encoded by VARPA_RS07090 and VARPA_RS26025. KEGG R01397.
- H2O + 2 H+ + 3-Ureidoisobutyrate -> CO2 + NH3 + 3-Aminoisobutanoate in the cytosol. 3-Ureidoisobutyrate amidohydrolase (EC 3.5.1.6), encoded by VARPA_RS08785. KEGG R04666.

Genes: VARPA_RS25950, VARPA_RS08920, VARPA_RS18500, VARPA_RS08785, VARPA_RS05740, VARPA_RS04705, VARPA_RS21610, VARPA_RS28945, VARPA_RS16235, VARPA_RS29235, VARPA_RS26995, VARPA_RS04590, VARPA_RS01445, VARPA_RS04470, VARPA_RS26020, VARPA_RS29130, VARPA_RS28355, VARPA_RS04565, VARPA_RS14245, VARPA_RS07815, VARPA_RS21005, VARPA_RS18505, VARPA_RS18515, VARPA_RS07605, VARPA_RS20755, VARPA_RS08985, VARPA_RS16185, VARPA_RS26030, VARPA_RS10895, VARPA_RS07090, VARPA_RS26025, VARPA_RS22380, VARPA_RS16500, VARPA_RS16505, VARPA_RS05045, VARPA_RS05050, VARPA_RS10280, VARPA_RS10910, VARPA_RS15475, VARPA_RS13085, VARPA_RS12445, VARPA_RS15330, VARPA_RS00555, VARPA_RS06915, VARPA_RS09105